One subsystem of Escherichia coli K12 SEED model (migp11/consistency-analysis), a genome-scale metabolic model of Escherichia coli K-12: 3 reactions and 4 genes.

1. glycine:lipoylprotein oxidoreductase (decarboxylating and, EC 1.4.4.2
   Glycine + H+ + Lipoylprotein → CO2 + S-Aminomethyldihydrolipoylprotein  (cytosol)
   Genes: peg.2855

2. S-aminomethyldihydrolipoylprotein:(6S)-tetrahydrofolate, EC 2.1.2.10
   Tetrahydrofolate + S-Aminomethyldihydrolipoylprotein → NH3 + 5-10-Methylenetetrahydrofolate + Dihydrolipolprotein  (cytosol)
   Genes: peg.2856 and peg.2857

3. dihydrolipoylprotein:NAD+ oxidoreductase, EC 1.8.1.4
   NAD + Dihydrolipolprotein ⇌ NADH + H+ + Lipoylprotein  (cytosol)
   Genes: peg.116 and peg.2855 and peg.2856

Genes: peg.2855, peg.2856, peg.2857, peg.116

Subsystem: Glycine cleavage system